Lipoic acid metabolism in Propionibacterium acnes TypeIA2 P.acn31
Subsystem of Path2Models BMID000000142007, a genome-scale metabolic model of Propionibacterium acnes TypeIA2 P.acn31. It holds 4 reactions and 2 genes.
The model assigns no subsystems; reactions are grouped by the KEGG pathway of their KEGG reaction, so a group may be only a fragment of its pathway. Arrows are two-way because the pipeline did not curate directions.

- 2 5'-deoxyadenosine + 2 L-methionine zwitterion + a [lipoyl-carrier protein] N6-lipoyl-L-lysine ⇌ 2 S-adenosyl-L-methionine + Protein N6-(octanoyl)lysine + 2 a sulfur acceptor in the intracellular. protein N6-(octanoyl)lysine:sulfur sulfurtransferase (EC 2.8.1.8), encoded by TIA2EST36_03450.
- apoprotein + octanoyl-[acyl-carrier protein] ⇌ Protein N6-(octanoyl)lysine + holo-[acyl-carrier protein] in the intracellular. octanoyl-[acp]:protein N6-octanoyltransferase (EC 2.3.1.181), encoded by TIA2EST36_03465.
- holo-[acyl-carrier protein] + a [lipoyl-carrier protein] N6-lipoyl-L-lysine ⇌ Lipoyl-[acp] + apoprotein in the intracellular. lipoyl-[acp]:protein N6-lipoyltransferase (EC 2.3.1.181), encoded by TIA2EST36_03465.
- 2 5'-deoxyadenosine + 2 L-methionine zwitterion + Lipoyl-[acp] ⇌ 2 S-adenosyl-L-methionine + 2 a sulfur acceptor + octanoyl-[acyl-carrier protein] in the intracellular. octanoyl-[acp]:sulfur sulfurtransferase (EC 2.8.1.8), encoded by TIA2EST36_03450.

Genes: TIA2EST36_03450, TIA2EST36_03465